One subsystem of StreptococcusAgalactiae.mdl (vicru93/Community-scale-metabolic-modelling-in-AD), a genome-scale metabolic model of an organism or community that the file does not name: 5 reactions and 10 genes.
The model file names no subsystems; reactions are grouped by the subsystem or pathway that their identifiers have in BiGG, VMH, KEGG or MetaCyc, so a group may be only a fragment of its pathway.

- ATP + Glucose-1-phosphate -> PPi + ADPglucose in the cytosol. ATP:alpha-D-glucose-1-phosphate adenylyltransferase (EC 2.7.7.27), encoded by REF_Streptococcus_agalactiae_RAST.CDS.848_mRNA and REF_Streptococcus_agalactiae_RAST.CDS.850 and REF_Streptococcus_agalactiae_RAST.CDS.848 and REF_Streptococcus_agalactiae_RAST.CDS.849_mRNA and REF_Streptococcus_agalactiae_RAST.CDS.850_mRNA and REF_Streptococcus_agalactiae_RAST.CDS.849. Rhea 12123, 12121; KEGG R00948; MetaNetX MNXR100243, MNXR140067.
- H2O + Trehalose 6-phosphate <-> D-Glucose + D-glucose-6-phosphate in the cytosol. alpha,alpha-Trehalose-6-phosphate phosphoglucohydrolase (EC 3.2.1.93, 3.2.1.122), encoded by REF_Streptococcus_agalactiae_RAST.CDS.198_mRNA and REF_Streptococcus_agalactiae_RAST.CDS.198. Rhea 23009, 23011; KEGG R06113, R00837; MetaNetX MNXR141020, MNXR104925.
- Maltose + Maltotetraose <-> D-Glucose + Maltopentaose in the cytosol. Amylomaltase (maltotetraose) (EC 2.4.1.8, 4.2.1.131, 2.4.1.25, 3.2.1.20), encoded by REF_Streptococcus_agalactiae_RAST.CDS.1394 and REF_Streptococcus_agalactiae_RAST.CDS.1394_mRNA. Rhea 21119, 27971; KEGG R06040, R01555; MetaNetX MNXR142145, MNXR111137.
- Maltose + Maltopentaose <-> D-Glucose + Maltohexaose in the cytosol. Amylomaltase (maltopentaose) (EC 2.4.1.8, 4.2.1.131, 2.4.1.25, 3.2.1.20), encoded by REF_Streptococcus_agalactiae_RAST.CDS.1394 and REF_Streptococcus_agalactiae_RAST.CDS.1394_mRNA. Rhea 21119, 27971; KEGG R06040, R01555; MetaNetX MNXR142145, MNXR138049.
- Maltose + Amylotriose <-> D-Glucose + Maltotetraose in the cytosol. Amylomaltase (maltotriose) (EC 2.4.1.8, 4.2.1.131, 2.4.1.25, 3.2.1.20), encoded by REF_Streptococcus_agalactiae_RAST.CDS.1394 and REF_Streptococcus_agalactiae_RAST.CDS.1394_mRNA. Rhea 21119, 27971; KEGG R06040, R01555; MetaNetX MNXR142145, MNXR111137.

Subsystem: Starch and sucrose metabolism